One subsystem of BC01_53 (blhansen/GEM_method_review), a genome-scale metabolic model of an organism or community that the file does not name: 8 reactions and 7 genes.
The model file names no subsystems; reactions are grouped by the subsystem or pathway that their identifiers have in BiGG, VMH, KEGG or MetaCyc, so a group may be only a fragment of its pathway.

1. Ceramide glucosyltransferase
   N-acylsphingosine + UDP-D-glucose(2-) → D-glucosyl-N-acylsphingosine + H+ + UDP(3-)  (endoplasmic reticulum)
   Genes: HGNC:12524

2. 3-sn-phosphatidate phosphohydrolase Sphingolipid metabolism EC:3.1.3.4
   H2O + sphinganine 1-phosphate(1-) → phosphate + sphinganine(1+)  (cytoplasm)
   Genes: HGNC:17720 or HGNC:19953 or HGNC:9228 or HGNC:9229 or HGNC:9230

3. dihydrosphingosine N-acyltransferase
   fatty acyl-CoA + sphinganine(1+) → coenzyme A(4-) + dihydroceramide + 5 H+  (cytoplasm)

4. RE2675
   dihydroceramide + H+ + NADH(2-) + dioxygen → N-acylsphingosine + 2 H2O + NAD(1-)  (cytoplasm)

5. Sphingomyelin synthase (homo sapiens)
   N-acylsphingosine + H+ + phosphatidylcholine → diglyceride + sphingomyelin d18:1(1+)  (cytoplasm)
   Genes: HGNC:29799

6. sphingomyelin deacylase
   H2O + sphingomyelin d18:1(1+) → fatty acid anion + H+ + sphingosylphosphocholine acid  (cytoplasm)

7. S-Adenosyl-L-methionine:methylethanolamine phosphate N-methyltransferase Glycerophospholipid metabolism EC:2.1.1.103
   N-methylethanolaminium phosphate(1-) + S-adenosyl-L-methionine ⇌ N,N-dimethylethanolamine phosphate + S-adenosyl-L-homocysteine + 2 H+  (cytoplasm)

8. S-Adenosyl-L-methionine:phosphodimethylethanolamine N-methyltransferase Glycerophospholipid metabolism EC:2.1.1.103
   N,N-dimethylethanolamine phosphate + S-adenosyl-L-methionine ⇌ S-adenosyl-L-homocysteine + choline phosphate(1-)  (cytoplasm)

Subsystem: Sphingolipid metabolism